Phenylalanine metabolism in Escherichia coli DEC8B
Subsystem of AGORA2 Escherichia coli DEC8B, a genome-scale metabolic model of Escherichia coli DEC8B, version 2.01. It holds 32 reactions and 37 genes.

1. 3-hydroxycinnamate hydroxylase (3HCINNMH), EC 1.14.13.-
   3-hydroxycinnamic acid + proton + Nicotinamide adenine dinucleotide - reduced + O2 → 2,3-dihydroxicinnamic acid + Water + Nicotinamide adenine dinucleotide  (cytosol)
   Genes: ECDEC8B_RS23115
   MetaNetX MNXR156

2. 2,3-dihydroxycinnamate 1,2-dioxygenase (DHCINDO), EC 1.13.11.16
   2,3-dihydroxicinnamic acid + O2 → proton + 2-hydroxy-6-ketononatrienedioate  (cytosol)
   Genes: ECDEC8B_RS23110
   MetaNetX MNXR1547

3. 2-hydroxy-6-ketononotrienedioate hydrolase (HKNTDH), EC 3.7.1.14
   Water + 2-hydroxy-6-ketononatrienedioate → Fumarate + proton + 2-Oxopent-4-enoate  (cytosol)
   Genes: ECDEC8B_RS23105
   MetaNetX MNXR79300

4. 2-oxopent-4-enoate hydratase (OP4ENH), EC 4.2.1.80
   Water + 2-Oxopent-4-enoate → 4-Hydroxy-2-oxopentanoate  (cytosol)
   Genes: ECDEC8B_RS23100 or WP_000160734.1
   MetaNetX MNXR69594

5. 4-hydroxy-2-oxopentanoate aldolase (HOPNTAL), EC 4.1.3.39
   4-Hydroxy-2-oxopentanoate → Acetaldehyde + Pyruvate  (cytosol)
   Genes: (WP_001013499.1 or ECDEC8B_RS23090) or (ECDEC8B_RS23090 or WP_001013499.1)
   MetaNetX MNXR2997

6. 3-(3-hydroxy-phenyl)propionate hydroxylase (3HPPPNH), EC 1.14.13.-
   3-(3-hydroxy-phenyl)propionate + proton + Nicotinamide adenine dinucleotide - reduced + O2 → 3-(2,3-Dihydroxyphenyl)propanoate + Water + Nicotinamide adenine dinucleotide  (cytosol)
   Genes: ECDEC8B_RS23115
   MetaNetX MNXR162

7. 2,3-dihydroxypheylpropionate 1,2-dioxygenase (HPPPNDO), EC 1.13.11.16
   3-(2,3-Dihydroxyphenyl)propanoate + O2 → proton + 2-Hydroxy-6-oxonona-2,4-diene-1,9-dioate  (cytosol)
   Genes: ECDEC8B_RS23110
   MetaNetX MNXR75896

8. 2-hydroxy-6-ketonona-2,4-dienedioic acid hydrolase (HKNDDH), EC 3.7.1.-
   Water + 2-Hydroxy-6-oxonona-2,4-diene-1,9-dioate → proton + 2-Oxopent-4-enoate + Succinate  (cytosol)
   Genes: ECDEC8B_RS23105
   MetaNetX MNXR71753

9. Cinnamate dioxygenase (CINNDO), EC 1.14.12.19, 1.14.12.-
   trans-Cinnamate + proton + Nicotinamide adenine dinucleotide - reduced + O2 → cis-3-(3-carboxyethenyl)-3,5-cyclohexadiene-1,2-diol + Nicotinamide adenine dinucleotide  (cytosol)
   Genes: ECDEC8B_RS09655 or ECDEC8B_RS09650
   MetaNetX MNXR1169

10. 2,3-dihydroxycinnamate dehydrogenase (DHCIND), EC 1.3.1.87
   cis-3-(3-carboxyethenyl)-3,5-cyclohexadiene-1,2-diol + Nicotinamide adenine dinucleotide → 2,3-dihydroxicinnamic acid + proton + Nicotinamide adenine dinucleotide - reduced  (cytosol)
   Genes: ECDEC8B_RS09640
   MetaNetX MNXR1546

11. 3-deoxy-D-arabino-heptulosonate 7-phosphate synthetase (DDPA), EC 4.1.2.15
   D-Erythrose 4-phosphate + Water + Phosphoenolpyruvate → 2-Dehydro-3-deoxy-D-arabino-heptonate 7-phosphate + hydrogenphosphate  (cytosol)
   Genes: (ECDEC8B_RS15455 or ECDEC8B_RS16380 or ECDEC8B_RS21220) and unknown genes
   MetaNetX MNXR1486

12. 3-dehydroquinate synthase (DHQS), EC 4.2.3.4
   2-Dehydro-3-deoxy-D-arabino-heptonate 7-phosphate → 3-Dehydroquinate + hydrogenphosphate  (cytosol)
   Genes: ECDEC8B_RS05845 or WP_000439846.1
   MetaNetX MNXR1594

13. 3-dehydroquinate dehydratase, irreversible (DHQTi), EC 4.2.1.10
   3-Dehydroquinate → 3-Dehydroshikimate + Water  (cytosol)
   Genes: ECDEC8B_RS15505
   MetaNetX MNXR55233

14. shikimate dehydrogenase (SHK3Dr), EC 1.1.1.25
   3-Dehydroshikimate + proton + Nicotinamide adenine dinucleotide phosphate - reduced ⇌ Nicotinamide adenine dinucleotide phosphate + Shikimate  (cytosol)
   Genes: ECDEC8B_RS06280 or ECDEC8B_RS15510 or WP_000451211.1 or WP_000383460.1
   MetaNetX MNXR55917

15. shikimate:NAD+ 3-oxidoreductase (SHK3OR)
   Nicotinamide adenine dinucleotide + Shikimate ⇌ 3-Dehydroshikimate + proton + Nicotinamide adenine dinucleotide - reduced  (cytosol)
   Genes: WP_000383460.1

16. shikimate kinase (SHKK), EC 2.7.1.71
   ATP + Shikimate → ADP + proton + Shikimate 5-phosphate  (cytosol)
   Genes: 868171.3.4249_1.peg
   MetaNetX MNXR4842

17. 3-phosphoshikimate 1-carboxyvinyltransferase (PSCVT), EC 2.5.1.19
   Phosphoenolpyruvate + Shikimate 5-phosphate ⇌ 5-O-(1-Carboxyvinyl)-3-phosphoshikimate + hydrogenphosphate  (cytosol)
   Genes: 868171.3.956_6.peg
   MetaNetX MNXR4464

18. chorismate synthase (CHORS), EC 4.2.3.5
   5-O-(1-Carboxyvinyl)-3-phosphoshikimate → chorismate + hydrogenphosphate  (cytosol)
   Genes: 868171.3.3204_9.peg
   MetaNetX MNXR1160

19. chorismate mutase (CHORM), EC 5.4.99.5
   chorismate → Prephenate  (cytosol)
   Genes: 868171.3.1897_10_13.peg or 868171.3.1898_10_23.peg or 868171.3.451_10.peg
   MetaNetX MNXR1159

20. L-arogenate aminotransferase (LAGAT)
   L-Arogenate + 2-Oxoglutarate ⇌ L-glutamate + Prephenate  (cytosol)
   Genes: ECDEC8B_RS06760 or WP_001297164.1

21. Phenylalanine Transaminase (PHETA1), EC 2.6.1.1, 2.6.1.42, 2.6.1.5, 2.6.1.57, 2.6.1.58, 2.6.1.9
   2-Oxoglutarate + L-phenylalanine ⇌ L-glutamate + keto-phenylpyruvate  (cytosol)
   Genes: 868171.3.1749_21.peg or 868171.3.2769_20.peg or 868171.3.5015_16.peg or 868171.3.5325_21.peg or 868171.3.976_21.peg
   Rhea 25155; KEGG R00694; MetaNetX MNXR102631

22. L-arogenate:2-oxoglutarate aminotransferase (LARGNAT), EC 2.6.1.57
   L-Arogenate + Oxaloacetate ⇌ L-aspartate + Prephenate  (cytosol)
   Genes: 868171.3.1749_21.peg or 868171.3.2769_20.peg or 868171.3.5015_16.peg or 868171.3.5325_21.peg or 868171.3.976_21.peg
   MetaNetX MNXR8691

23. prephenate dehydratase (PPNDH), EC 4.2.1.51
   proton + Prephenate → Carbon dioxide + Water + keto-phenylpyruvate  (cytosol)
   Genes: 868171.3.1897_10_13.peg
   MetaNetX MNXR4404

24. L-quinate:NADP+ 3-oxidoreductase (QUI3OR)
   Nicotinamide adenine dinucleotide phosphate + Quinate ⇌ 3-Dehydroquinate + proton + Nicotinamide adenine dinucleotide phosphate - reduced  (cytosol)
   Genes: WP_000383460.1

25. Quinate:NAD+ 5-oxidoreductase (QUI5OR)
   Nicotinamide adenine dinucleotide + Quinate ⇌ 3-Dehydroquinate + proton + Nicotinamide adenine dinucleotide - reduced  (cytosol)
   Genes: WP_000383460.1

26. Melilotate 3-monooxygenase (MELTOX), EC 1.14.13.4
   proton + Melilotate + Nicotinamide adenine dinucleotide - reduced + O2 → 3-(2,3-Dihydroxyphenyl)propanoate + Water + Nicotinamide adenine dinucleotide  (cytosol)
   Genes: ECDEC8B_RS23115
   MetaNetX MNXR7422

27. Phenylacetate Coenzyme A Ligase (PACCOAL), EC 6.2.1.30
   ATP + Coenzyme A + phenylacetate → AMP + phenylacetyl-CoA(4-) + Diphosphate  (cytosol)
   Rhea 20959; KEGG R02539; MetaNetX MNXR102315

28. predicted multicomponent oxygenase/reductase subunit for phenylacetic acid degradation (PHACOAO), EC 1.14.13.149
   Water + O2 + phenylacetyl-CoA(4-) → cis-dihydrodiol derivative of phenylacetyl-CoA  (cytosol)

29. Beta-ketoadipyl-CoA thiolase (KACOAT2), EC 2.3.1.16
   Coenzyme A + cis-dihydrodiol derivative of phenylacetyl-CoA + Water → Acetyl-CoA + 3-hydroxyadipyl-CoA  (cytosol)

30. L-Phenylalanine Carboxy-Lyase (PHYCBOXL), EC 4.1.1.28, 4.1.1.53
   proton + L-phenylalanine → Carbon dioxide + 2-phenylethanamine  (cytosol)
   Genes: WP_001005579.1 or ECDEC8B_RS02990
   Rhea 19720; KEGG R00699; MetaNetX MNXR102650

31. Phenylpropanoate Dioxygenase (PPPNDO), EC 1.14.12.19
   proton + Nicotinamide adenine dinucleotide - reduced + O2 + Phenylpropanoate → cis-3-(3-carboxyethyl)-3,5-cyclohexadiene-1,2-diol + Nicotinamide adenine dinucleotide  (cytosol)
   Genes: ECDEC8B_RS09655 or ECDEC8B_RS09650 or (ECDEC8B_RS09635 and ECDEC8B_RS09645)
   MetaNetX MNXR4410

32. 2,3-dihydroxyphenylpropionate dehydrogenase (DHPPD), EC 1.3.1.87
   cis-3-(3-carboxyethyl)-3,5-cyclohexadiene-1,2-diol + Nicotinamide adenine dinucleotide → 3-(2,3-Dihydroxyphenyl)propanoate + proton + Nicotinamide adenine dinucleotide - reduced  (cytosol)
   Genes: ECDEC8B_RS09640
   MetaNetX MNXR1582

Genes: ECDEC8B_RS23115, 868171.3.1897_10_13.peg, 868171.3.1898_10_23.peg, 868171.3.451_10.peg, 868171.3.3204_9.peg, ECDEC8B_RS09655, ECDEC8B_RS09650, ECDEC8B_RS15455, ECDEC8B_RS16380, ECDEC8B_RS21220, ECDEC8B_RS09640, ECDEC8B_RS23110, ECDEC8B_RS05845, WP_000439846.1, ECDEC8B_RS15505, ECDEC8B_RS23105, WP_001013499.1, ECDEC8B_RS23090, ECDEC8B_RS06760, WP_001297164.1, 868171.3.1749_21.peg, 868171.3.2769_20.peg, 868171.3.5015_16.peg, 868171.3.5325_21.peg, 868171.3.976_21.peg, ECDEC8B_RS23100, WP_000160734.1, WP_001005579.1, ECDEC8B_RS02990, ECDEC8B_RS09635, ECDEC8B_RS09645, 868171.3.956_6.peg, WP_000383460.1, ECDEC8B_RS06280, ECDEC8B_RS15510, WP_000451211.1, 868171.3.4249_1.peg